Lactobacillus crispatus 2029 (Tjmoutinho/Lactobacillus): Pentose phosphate pathway
Organism: Lactobacillus crispatus 2029
15 reactions and 17 genes.
The model file names no subsystems; reactions are grouped by the subsystem or pathway that their identifiers have in BiGG, VMH, KEGG or MetaCyc, so a group may be only a fragment of its pathway.

reaction | equation | compartment | EC | gene rule | PMID
ATP:D-ribose 5-phosphotransferase | ATP + D-Ribose <-> ADP + H+ + ribose-5-phosphate | cytosol | 2.7.1.15 | 1381118_._3_._peg_._740 | -
ATP:D-ribose-5-phosphate diphosphotransferase | ATP + ribose-5-phosphate <-> AMP + H+ + PRPP | cytosol | 2.7.6.1 | 1381118_._3_._peg_._135 or 1381118_._3_._peg_._2395 | -
D-Ribose 1,5-phosphomutase | Ribose 1-phosphate <-> ribose-5-phosphate | cytosol | 5.4.2.2, 5.4.2.7 | 1381118_._3_._peg_._1635 | -
ATP:2-dehydro-3-deoxy-D-gluconate 6-phosphotransferase | ATP + 2-keto-3-deoxygluconate <-> ADP + H+ + 2-Keto-3-deoxy-6-phosphogluconate | cytosol | 2.7.1.178, 2.7.1.45 | 1381118_._3_._peg_._307 or 1381118_._3_._peg_._308 | -
2-dehydro-3-deoxy-D-gluconate-6-phosphate D-glyceraldehyde-3-phosphate-lyase | 2-Keto-3-deoxy-6-phosphogluconate <-> Pyruvate + Glyceraldehyde3-phosphate | cytosol | 4.1.2.-, 4.1.2.14 | 1381118_._3_._peg_._1254 and 1381118_._3_._peg_._1254 | -
Sedoheptulose-7-phosphate:D-glyceraldehyde-3-phosphate glycolaldehyde transferase | Glyceraldehyde3-phosphate + Sedoheptulose7-phosphate -> ribose-5-phosphate + D-Xylulose5-phosphate | cytosol | 2.2.1.1 | - | -
D-Ribulose-5-phosphate 3-epimerase | D-Ribulose5-phosphate <-> D-Xylulose5-phosphate | cytosol | 5.1.3.1 | 1381118_._3_._peg_._28 | -
D-Xylulose 5-phosphate D-glyceraldehyde-3-phosphate-lyase (adding phosphate; acetyl-phosphate-forming) | Phosphate + D-Xylulose5-phosphate -> H2O + Glyceraldehyde3-phosphate + Acetylphosphate | cytosol | 4.1.2.22, 4.1.2.9 | 1381118_._3_._peg_._2218 or 1381118_._3_._peg_._748 or 1381118_._3_._peg_._749 | -
ATP:(R)-glycerate 2-phosphotransferase | ATP + Glycerate <-> ADP + H+ + 2-Phospho-D-glycerate | cytosol | 2.7.1.-, 2.7.1.165, 2.7.1.31 | 1381118_._3_._peg_._2513 | -
Deoxyribokinase | ADP + H+ + deoxyribose-5-phosphate <-> ATP + Thyminose | cytosol | 2.7.1.15 | 1381118_._3_._peg_._740 | -
ATP:D-Gluconate 6-phosphotransferase | ATP + GLCN <-> ADP + H+ + 6-Phospho-D-gluconate | cytosol | 2.7.1.12 | 1381118_._3_._peg_._825 or 1381118_._3_._peg_._825 | -
6-Phospho-D-gluconate:NADP+ 2-oxidoreductase (decarboxylating) | NADP + 6-Phospho-D-gluconate -> NADPH + CO2 + D-Ribulose5-phosphate | cytosol | 1.1.1.351, 1.1.1.44 | 1381118_._3_._peg_._970 | -
D-ribose-5-phosphate aldose-ketose-isomerase | D-Ribulose5-phosphate -> ribose-5-phosphate | cytosol | 5.3.1.6 | - | -
beta-D-Glucose-6-phosphate:NADP+ 1-oxoreductase | NADP + beta-D-Glucose 6-phosphate <-> NADPH + H+ + 6-phospho-D-glucono-1-5-lactone | cytosol | 1.1.1.49 | 1381118_._3_._peg_._1590 or 1381118_._3_._peg_._1591 | -
6-Phospho-D-glucono-1,5-lactone lactonohydrolase | H2O + 6-phospho-D-glucono-1-5-lactone -> H+ + 6-Phospho-D-gluconate | cytosol | 3.1.1.31 | 1381118_._3_._peg_._2122 | -